One subsystem of Parabacteroides_distasonis_MODEL (pavan-kumar-s/community_modelling), a genome-scale metabolic model of Parabacteroides distasonis: 14 reactions and 17 genes.
The model file names no subsystems; reactions are grouped by the subsystem or pathway that their identifiers have in BiGG, VMH, KEGG or MetaCyc, so a group may be only a fragment of its pathway.

1. acetyl-CoA:L-serine O-acetyltransferase, EC 2.3.1.30
   Acetyl-CoA + L-Serine → CoA + O-Acetyl-L-serine  (cytosol)
   Genes: Parabacteroides_distasonis.CDS.706 and Parabacteroides_distasonis.CDS.2917

2. O3-acetyl-L-serine:hydrogen-sulfide 2-amino-2-carboxyethyltransferase, EC 2.5.1.47, 2.5.1.65
   H2S + O-Acetyl-L-serine → Acetate + L-Cysteine  (cytosol)
   Genes: Parabacteroides_distasonis.CDS.626

3. L-Cysteine:2-oxoglutarate aminotransferase, EC 2.6.1.3, 2.6.1.1
   2-Oxoglutarate + L-Cysteine ⇌ L-Glutamate + Mercaptopyruvate  (cytosol)
   Genes: Parabacteroides_distasonis.CDS.3561 and Parabacteroides_distasonis.CDS.1112 and Parabacteroides_distasonis.CDS.1040

4. O-Succinyl-L-homoserine succinate-lyase (adding cysteine), EC 2.5.1.48, 4.2.99.9
   L-Cysteine + O-Succinyl-L-homoserine ⇌ Succinate + H+ + (2R)-2-azaniumyl-4-{[(2R)-2-azaniumyl-2-carboxylatoethyl]sulfanyl}butanoate  (cytosol)
   Genes: Parabacteroides_distasonis.CDS.2381 and Parabacteroides_distasonis.CDS.3291

5. 5-Methylthio-5-deoxy-D-ribose-1-phosphate ketol-isomerase, EC 5.3.1.23
   methylthioribose-1-phosphate ⇌ methylthioribulose-1-phosphate  (cytosol)
   Genes: Parabacteroides_distasonis.CDS.2049

6. O-acetyl-L-homoserine:hydrogen sulfide S-(3-amino-3-carboxypropyl)transferase, EC 2.5.1.49, 4.2.99.10
   H2S + O-Acetyl-L-homoserine → Acetate + Homocysteine  (cytosol)
   Genes: Parabacteroides_distasonis.CDS.2381 and Parabacteroides_distasonis.CDS.3291

7. 5-Methyltetrahydrofolate:L-homocysteine S-methyltransferase, EC 2.1.1.13
   Homocysteine + 5-Methyltetrahydrofolate ⇌ L-Methionine + Tetrahydrofolate  (cytosol)
   Genes: Parabacteroides_distasonis.CDS.1433

8. ATP:L-methionine S-adenosyltransferase, EC 2.5.1.6
   H2O + ATP + L-Methionine → Phosphate + PPi + S-Adenosyl-L-methionine + H+  (cytosol)
   Genes: Parabacteroides_distasonis.CDS.2175 and Parabacteroides_distasonis.CDS.3084

9. L-methionine:oxidized-thioredoxin S-oxidoreductase, EC 1.8.4.14, 1.8.4.13
   H2O + L-Methionine + trdox ⇌ L-Methionine S-oxide + trdrd  (cytosol)
   Genes: Parabacteroides_distasonis.CDS.1890 or Parabacteroides_distasonis.CDS.848

10. O-acetyl-L-homoserine acetate-lyase (L-homocysteine forming)
   H2S2O3 + O-Acetyl-L-homoserine + trdrd → Acetate + H+ + Sulfite + Homocysteine + trdox  (cytosol)
   Genes: Parabacteroides_distasonis.CDS.2381 and Parabacteroides_distasonis.CDS.3291

11. S-Adenosyl-L-homocysteine hydrolase, EC 3.3.1.1
   H2O + S-Adenosyl-homocysteine ⇌ Homocysteine + Adenosine  (cytosol)
   Genes: Parabacteroides_distasonis.CDS.2612

12. Succinyl-CoA:L-homoserine O-succinyltransferase, EC 2.3.1.46
   Succinyl-CoA + L-Homoserine → CoA + O-Succinyl-L-homoserine  (cytosol)
   Genes: Parabacteroides_distasonis.CDS.1172

13. O4-succinyl-L-homoserine:hydrogen sulfide S-(3-amino-3-carboxypropyl)transferase, EC 2.5.1.-, 2.5.1.48
   H2S + O-Succinyl-L-homoserine → Succinate + Homocysteine  (cytosol)
   Genes: Parabacteroides_distasonis.CDS.2381 and Parabacteroides_distasonis.CDS.3291

14. 3-Sulfino-L-alanine 4-carboxy-lyase, EC 4.1.1.12
   H+ + 3-Sulfinoalanine ⇌ L-Alanine + Sulfur dioxide  (cytosol)
   Genes: Parabacteroides_distasonis.CDS.737

Genes: Parabacteroides_distasonis.CDS.706, Parabacteroides_distasonis.CDS.2917, Parabacteroides_distasonis.CDS.626, Parabacteroides_distasonis.CDS.2049, Parabacteroides_distasonis.CDS.2381, Parabacteroides_distasonis.CDS.3291, Parabacteroides_distasonis.CDS.2175, Parabacteroides_distasonis.CDS.3084, Parabacteroides_distasonis.CDS.3561, Parabacteroides_distasonis.CDS.1112, Parabacteroides_distasonis.CDS.1040, Parabacteroides_distasonis.CDS.1890, Parabacteroides_distasonis.CDS.848, Parabacteroides_distasonis.CDS.1433, Parabacteroides_distasonis.CDS.2612, Parabacteroides_distasonis.CDS.1172, Parabacteroides_distasonis.CDS.737

Subsystem: Cysteine and methionine metabolism